Pathway: Lipopolysaccharide biosynthesis - Janthinobacterium sp. 1_2014MBL_MicDiv
KEGG pathway jaz00540
Organism: Janthinobacterium sp. 1_2014MBL_MicDiv (Prokaryotes > Bacteria > Betaproteobacteria > Janthinobacterium)
Projected from a reference pathway through KEGG orthologs, so not all of it need apply to this organism.
Class: Metabolism > Glycan biosynthesis and metabolism

[KDO2-lipid A biosynthesis, Raetz pathway, LpxL-LpxM type (module M00060, partly present)]
(1) UDP-N-acetyl-alpha-D-glucosamine => UDP-3-O-(3-hydroxytetradecanoyl)-N-acetylglucosamine. (3R)-3-Hydroxytetradecanoyl-[acyl-carrier protein] + UDP-N-acetyl-alpha-D-glucosamine <=> Acyl-carrier protein + UDP-3-O-(3-hydroxytetradecanoyl)-N-acetylglucosamine (R04567, EC 2.3.1.129). Catalysed by UDP-N-acetylglucosamine acyltransferase: YQ44_14665.
(2) UDP-3-O-(3-hydroxytetradecanoyl)-N-acetylglucosamine => UDP-3-O-(3-hydroxytetradecanoyl)-D-glucosamine. UDP-3-O-(3-hydroxytetradecanoyl)-N-acetylglucosamine + H2O <=> UDP-3-O-(3-hydroxytetradecanoyl)-D-glucosamine + Acetate (R04587, EC 3.5.1.108). Catalysed by UDP-3-O-[3-hydroxymyristoyl] N-acetylglucosamine deacetylase: YQ44_22470.
(3) UDP-3-O-(3-hydroxytetradecanoyl)-D-glucosamine => UDP-2,3-bis(3-hydroxytetradecanoyl)glucosamine. UDP-3-O-(3-hydroxytetradecanoyl)-D-glucosamine + (3R)-3-Hydroxytetradecanoyl-[acyl-carrier protein] <=> UDP-2,3-bis(3-hydroxytetradecanoyl)glucosamine + Acyl-carrier protein (R04550, EC 2.3.1.191). Catalysed by UDP-3-O-[3-hydroxymyristoyl] glucosamine N-acyltransferase: YQ44_14675.
(4) UDP-2,3-bis(3-hydroxytetradecanoyl)glucosamine => Lipid X. UDP-2,3-bis(3-hydroxytetradecanoyl)glucosamine + H2O <=> UMP + Lipid X (R04549, EC 3.6.1.54). Catalysed by UDP-2,3-diacylglucosamine hydrolase: YQ44_16890.
(5) UDP-2,3-bis(3-hydroxytetradecanoyl)glucosamine + Lipid X => Lipid A disaccharide. UDP-2,3-bis(3-hydroxytetradecanoyl)glucosamine + Lipid X <=> UDP + Lipid A disaccharide (R04606, EC 2.4.1.182). Catalysed by lipid-A-disaccharide synthase: YQ44_14660.
(6) Lipid A disaccharide => 2,3,2'3'-Tetrakis(3-hydroxytetradecanoyl)-D-glucosaminyl-1,6-beta-D-glucosamine 1,4'-bisphosphate. ATP + Lipid A disaccharide <=> ADP + 2,3,2'3'-Tetrakis(3-hydroxytetradecanoyl)-D-glucosaminyl-1,6-beta-D-glucosamine 1,4'-bisphosphate (R04657, EC 2.7.1.130). Catalysed by tetraacyldisaccharide 4'-kinase: YQ44_19985.
(7) 2,3,2'3'-Tetrakis(3-hydroxytetradecanoyl)-D-glucosaminyl-1,6-beta-D-glucosamine 1,4'-bisphosphate => 3-Deoxy-D-manno-octulosonyl-lipid IV(A). 2,3,2'3'-Tetrakis(3-hydroxytetradecanoyl)-D-glucosaminyl-1,6-beta-D-glucosamine 1,4'-bisphosphate + CMP-3-deoxy-D-manno-octulosonate <=> 3-Deoxy-D-manno-octulosonyl-lipid IV(A) + CMP (R04658, EC 2.4.99.12). Catalysed by 3-deoxy-D-manno-octulosonic-acid transferase: YQ44_02705.
(8) 3-Deoxy-D-manno-octulosonyl-lipid IV(A) => KDO2-lipid IVA. 3-Deoxy-D-manno-octulosonyl-lipid IV(A) + CMP-3-deoxy-D-manno-octulosonate <=> KDO2-lipid IVA + CMP (R05074, EC 2.4.99.13). Catalysed by 3-deoxy-D-manno-octulosonic-acid transferase: YQ44_02705.
(9) KDO2-lipid IVA => Lauroyl-KDO2-lipid IV(A). Dodecanoyl-[acyl-carrier protein] + KDO2-lipid IVA <=> Lauroyl-KDO2-lipid IV(A) + Acyl-carrier protein (R05146, EC 2.3.1.241). Catalysed by Kdo2-lipid IVA lauroyltransferase/acyltransferase: YQ44_25350, YQ44_25355.
(10) Lauroyl-KDO2-lipid IV(A) => KDO2-lipid A. Reaction R05075. No gene is listed for this step.

[Further reactions]
- Lipid IVB => Deacyl-lipid IVB. Lipid IVB + H2O <=> Deacyl-lipid IVB + (R)-3-Hydroxymyristic acid (R12198, EC 3.1.1.-). Catalysed by lipid A 3-O-deacylase: YQ44_00240.
- 2,3,2'3'-Tetrakis(3-hydroxytetradecanoyl)-D-glucosaminyl-1,6-beta-D-glucosamine 1,4'-bisphosphate => Deacyl-lipid IVA. 2,3,2'3'-Tetrakis(3-hydroxytetradecanoyl)-D-glucosaminyl-1,6-beta-D-glucosamine 1,4'-bisphosphate + H2O <=> Deacyl-lipid IVA + (R)-3-Hydroxymyristic acid (R12199, EC 3.1.1.-). Catalysed by lipid A 3-O-deacylase: YQ44_00240.
- KDO2-lipid A => (S)-2-Hydroxymyristate-modified lipid A. KDO2-lipid A + 2-Oxoglutarate + Oxygen <=> (S)-2-Hydroxymyristate-modified lipid A + Succinate + CO2 (R12210, EC 1.14.11.-). Catalysed by beta-hydroxylase: YQ44_12915.
- D-Arabinose 5-phosphate => 3-Deoxy-D-manno-octulosonate 8-phosphate. 3-Deoxy-D-manno-octulosonate 8-phosphate + Orthophosphate <=> Phosphoenolpyruvate + D-Arabinose 5-phosphate + H2O (R03254, EC 2.5.1.55). Catalysed by 2-dehydro-3-deoxyphosphooctonate aldolase (KDO 8-P synthase): YQ44_05050.
- 3-Deoxy-D-manno-octulosonate 8-phosphate => 3-Deoxy-D-manno-octulosonate. 3-Deoxy-D-manno-octulosonate 8-phosphate + H2O <=> 3-Deoxy-D-manno-octulosonate + Orthophosphate (R03350, EC 3.1.3.45). Catalysed by 3-deoxy-D-manno-octulosonate 8-phosphate phosphatase (KDO 8-P phosphatase): YQ44_24550.
- 3-Deoxy-D-manno-octulosonate => CMP-3-deoxy-D-manno-octulosonate. CTP + 3-Deoxy-D-manno-octulosonate <=> Diphosphate + CMP-3-deoxy-D-manno-octulosonate (R03351, EC 2.7.7.38). Catalysed by 3-deoxy-manno-octulosonate cytidylyltransferase (CMP-KDO synthetase): YQ44_19980.
- Sedoheptulose 7-phosphate <=> D-glycero-beta-D-manno-Heptose 7-phosphate (R05645, EC 5.3.1.28). Catalysed by D-sedoheptulose 7-phosphate isomerase: YQ44_26995.
- D-glycero-beta-D-manno-Heptose 1,7-bisphosphate => D-glycero-beta-D-manno-Heptose 1-phosphate. D-glycero-beta-D-manno-Heptose 1,7-bisphosphate + H2O <=> D-glycero-beta-D-manno-Heptose 1-phosphate + Orthophosphate (R05647, EC 3.1.3.82). Catalysed by D-glycero-D-manno-heptose 1,7-bisphosphate phosphatase: YQ44_02720.
- D-glycero-beta-D-manno-Heptose 1-phosphate => ADP-D-glycero-beta-D-manno-heptose. ATP + D-glycero-beta-D-manno-Heptose 1-phosphate <=> Diphosphate + ADP-D-glycero-beta-D-manno-heptose (R05644, EC 2.7.7.70). Catalysed by D-glycero-beta-D-manno-heptose 1-phosphate adenylyltransferase: YQ44_22855.
- Sedoheptulose 7-phosphate <=> D-glycero-alpha-D-manno-Heptose 7-phosphate (R09769, EC 5.3.1.28). Catalysed by D-sedoheptulose 7-phosphate isomerase: YQ44_26995.
- D-glycero-alpha-D-manno-Heptose 1,7-bisphosphate => D-glycero-alpha-D-manno-Heptose 1-phosphate. D-glycero-alpha-D-manno-Heptose 1,7-bisphosphate + H2O <=> D-glycero-alpha-D-manno-Heptose 1-phosphate + Orthophosphate (R09771, EC 3.1.3.83). Catalysed by D-glycero-D-manno-heptose 1,7-bisphosphate phosphatase: YQ44_02720.
- Octadecanoyl-[acyl-carrier protein] + H. pylori KDO2-lipid IVA <=> Stearoyl-KDO2-lipid IVA + Acyl-carrier protein (R12193, EC 2.3.1.-). Catalysed by Kdo2-lipid IVA lauroyltransferase/acyltransferase: YQ44_25350, YQ44_25355.
- D-Arabinose 5-phosphate <=> D-Ribulose 5-phosphate (R01530, EC 5.3.1.13). Catalysed by arabinose-5-phosphate isomerase: YQ44_24555.
- 3-Deoxy-D-manno-octulosonyl-lipid IV(A) + CMP-3-deoxy-D-manno-octulosonate <=> Di[3-deoxy-D-manno-octulosonyl]-lipid IV(A) + CMP (R06285, EC 2.4.99.13). Catalysed by 3-deoxy-D-manno-octulosonic-acid transferase: YQ44_02705.

[Other genes on the map]
- YQ44_02700: ADP-heptose--LPS heptosyltransferase [K02841; EC 2.4.99.23]
- YQ44_12145: hypothetical protein [K19353; EC 2.7.8.-]
- YQ44_03445: ligase [K02847; EC 2.4.99.26]
